Cyanoamino acid metabolism in Arabidopsis thaliana
Subsystem of Model Exported from COBRA Toolbox (emilpaulitz/PCM), a genome-scale metabolic model of Arabidopsis thaliana. It holds 3 reactions and 10 genes.

1. L-cysteine hydrogen-sulfide-lyase (adding HCN) (R03524), EC 4.4.1.9
   Cysteine + Hydrogen cyanide <=> H+, proton + Hydrosulfide + 3-Cyano-L-alanine  (chloroplast)
   Genes: Potri.002G160800 or Potri.014G086300
   Note: Evidence and GPR from Uniprot or BRENDA

2. L-asparagine hydro-lyase (3-cyanoalanine-forming) (R01267), EC 3.5.5.4, 4.2.1.65
   H2O, water + 3-Cyano-L-alanine => L-Asparagine  (chloroplast)
   Genes: Potri.004G199600 or Potri.006G207700 or Potri.009G161001 or Potri.016G074200
   Note: Evidence and GPR from Uniprot or BRENDA

3. L-asparagine amidohydrolase (R00485), EC 3.5.1.1, 3.5.1.38, 3.5.5.4
   H2O, water + L-Asparagine => Ammonia + Aspartate  (chloroplast)
   Genes: Potri.004G199600 or Potri.006G207700 or Potri.009G161001 or Potri.016G074200 or Potri.002G122900 or Potri.014G080600 or Potri.012G063400 or Potri.014G022900
   Note: Evidence and GPR from Uniprot or BRENDA